KBase model GCF_000833105.2: Pyruvate metabolism
Organism: Clostridium beijerinckii
11 reactions and 20 genes.
The model file names no subsystems; reactions are grouped by the subsystem or pathway that their identifiers have in BiGG, VMH, KEGG or MetaCyc, so a group may be only a fragment of its pathway.

reaction | equation | compartment | EC | gene rule | PMID
rxn00146_c0: (R)-Lactate:ferricytochrome-c 2-oxidoreductase | 2 Cytochrome c3+ + D-Lactate <-> Pyruvate + 2 H+ + 2 Cytochrome c2+ | cytosol | 1.1.2.4 | LF65_RS08465 | -
rxn00147_c0: ATP:pyruvate,water phosphotransferase | H2O + ATP + Pyruvate -> Phosphate + AMP + Phosphoenolpyruvate + 3 H+ | cytosol | 2.7.9.2 | LF65_RS19360 | -
rxn00151_c0: ATP:pyruvate,phosphate phosphotransferase | ATP + Phosphate + Pyruvate <-> PPi + AMP + Phosphoenolpyruvate + 2 H+ | cytosol | 2.7.9.1 | LF65_RS04580 | -
rxn00500_c0: (R)-Lactate:NAD+ oxidoreductase | NAD + D-Lactate <-> NADH + Pyruvate + H+ | cytosol | 1.1.1.28 | LF65_RS08465 | -
rxn00145_c0: (S)-Lactate:ferricytochrome-c 2-oxidoreductase | 2 Cytochrome c3+ + L-Lactate <-> Pyruvate + 2 H+ + 2 Cytochrome c2+ | cytosol | 1.1.2.3 | LF65_RS26990 and LF65_RS05230 and LF65_RS22365 | -
rxn00161_c0: (S)-Malate:NADP+ oxidoreductase(oxaloacetate-decarboxylating) | NADP + L-Malate <-> NADPH + CO2 + Pyruvate | cytosol | 1.1.1.40 | LF65_RS22030 and LF65_RS28150 | -
rxn00157_c0: Acetyl-CoA:formate C-acetyltransferase | Acetyl-CoA + Formate <-> CoA + Pyruvate | cytosol | 2.3.1.54 | (LF65_RS22310 and LF65_RS05205 and LF65_RS01700 and LF65_RS03730 and LF65_RS05215) or (LF65_RS03720 and LF65_RS01705 and LF65_RS05210 and LF65_RS22305) | -
rxn01053_c0: (S)-lactaldehyde:NAD+ oxidoreductase | H2O + NAD + L-Lactaldehyde <-> NADH + 2 H+ + L-Lactate | cytosol | 1.2.1.-, 1.2.1.21, 1.2.1.22 | LF65_RS03910 | -
rxn00227_c0: Acetyl phosphate phosphohydrolase | H2O + Acetylphosphate -> Phosphate + Acetate + H+ | cytosol | 3.6.1.7 | LF65_RS23170 | -
rxn01834_c0: (R)-S-Lactoylglutathione methylglyoxal-lyase (isomerizing) | (R)-S-Lactoylglutathione <-> GSH + 2-Oxopropanal | cytosol | 4.4.1.5 | LF65_RS10125 | -
rxn00330_c0: acetyl-CoA:glyoxylate C-acetyltransferase (thioester-hydrolysing, carboxymethyl-forming) | H2O + Acetyl-CoA + Glyoxalate -> CoA + H+ + L-Malate | cytosol | 2.3.3.9, 4.1.3.2 | - | -

Genes: LF65_RS08465, LF65_RS19360, LF65_RS26990, LF65_RS05230, LF65_RS22365, LF65_RS03910, LF65_RS04580, LF65_RS23170, LF65_RS22030, LF65_RS28150, LF65_RS22310, LF65_RS05205, LF65_RS01700, LF65_RS03730, LF65_RS05215, LF65_RS03720, LF65_RS01705, LF65_RS05210, LF65_RS22305, LF65_RS10125